Glyoxylate and dicarboxylate metabolism in Streptococcus mutans M21
Subsystem of AGORA2 Streptococcus mutans M21, a genome-scale metabolic model of Streptococcus mutans M21, version 2.01. It holds 3 reactions and 4 genes.

1. Glycoaldehyde:CO2 ligase (GCALDL), EC 4.1.1.40
   CO2 + glycolaldehyde => H+ + 3-hydroxypyruvate  (cytosol)
   Genes: SMU62_RS08335
   MetaNetX MNXR3013

2. Glycerate Kinase (GLYCK2), EC 2.7.1.165, 2.7.1.31
   ATP + D-glycerate => D-Glycerate 2-phosphate + ADP + H+  (cytosol)
   Genes: SMU62_RS04820
   KEGG R08572; MetaNetX MNXR100329

3. Phosphoglycolate Phosphatase (PGLYCP), EC 3.1.3.18
   2-phosphonatoglycolate(3-) + H2O => glycolate + phosphate  (cytosol)
   Genes: SMU62_RS04300 or WP_002283726.1
   MetaNetX MNXR4193

Genes: SMU62_RS08335, SMU62_RS04820, SMU62_RS04300, WP_002283726.1